One subsystem of GCA_002222615.2 (dienerlab/2026_strain_course), a genome-scale metabolic model of an organism or community that the file does not name: 50 reactions and 6 genes.

1. sucrose glucohydrolase, EC 3.2.1.26, 3.2.1.48
   H2O + Sucrose -> D-Glucose + D-Fructose  (cytosol)
   Genes: CP022412_2_3319 or CP022412_2_3324

2. ATP:D-glucose 6-phosphotransferase, EC 2.7.1.1, 2.7.1.2
   ATP + D-Glucose -> H+ + ADP + D-glucose-6-phosphate  (cytosol)
   Genes: CP022412_2_220

3. alpha-D-Glucose 1-phosphate 1,6-phosphomutase, EC 5.4.2.2
   Glucose-1-phosphate <-> D-glucose-6-phosphate  (cytosol)
   Genes: CP022412_2_3144

4. ITP:D-glucose 6-phosphotransferase, EC 2.7.1.1, 2.7.1.2
   D-Glucose + ITP -> H+ + D-glucose-6-phosphate + IDP  (cytosol)
   Genes: CP022412_2_220

5. dATP:D-glucose 6-phosphotransferase, EC 2.7.1.1, 2.7.1.2
   D-Glucose + dATP -> H+ + D-glucose-6-phosphate + dADP  (cytosol)
   Genes: CP022412_2_220

6. Amylomaltase (maltotriose), EC 2.4.1.25
   Maltose + Amylotriose <-> D-Glucose + Maltotetraose  (cytosol)
   Genes: CP022412_2_4

7. Amylomaltase (maltotetraose), EC 2.4.1.25
   Maltose + Maltotetraose <-> D-Glucose + Maltopentaose  (cytosol)
   Genes: CP022412_2_4

8. Amylomaltase (maltopentaose), EC 2.4.1.25
   Maltose + Maltopentaose <-> D-Glucose + Maltohexaose  (cytosol)
   Genes: CP022412_2_4

9. Amylomaltase (maltohexaose), EC 2.4.1.25
   Maltose + Maltohexaose <-> D-Glucose + Maltoheptaose  (cytosol)
   Genes: CP022412_2_4

10. ATP:D-fructose 6-phosphotransferase, EC 2.7.1.1, 2.7.1.2
   ATP + D-Fructose -> H+ + ADP + D-fructose-6-phosphate  (cytosol)
   Genes: CP022412_2_220

11. ITP:D-fructose 6-phosphotransferase, EC 2.7.1.1, 2.7.1.2
   D-Fructose + ITP -> H+ + IDP + D-fructose-6-phosphate  (cytosol)
   Genes: CP022412_2_220

12. dATP:D-fructose 6-phosphotransferase, EC 2.7.1.1, 2.7.1.2
   D-Fructose + dATP -> H+ + D-fructose-6-phosphate + dADP  (cytosol)
   Genes: CP022412_2_220

13. ATP:D-fructose 6-phosphotransferase, EC 2.7.1.1, 2.7.1.2
   ATP + D-Fructose -> H+ + ADP + 6-O-phosphonato-beta-D-fructofuranose  (cytosol)
   Genes: CP022412_2_220

14. ITP:D-fructose 6-phosphotransferase, EC 2.7.1.1, 2.7.1.2
   D-Fructose + ITP -> H+ + IDP + 6-O-phosphonato-beta-D-fructofuranose  (cytosol)
   Genes: CP022412_2_220

15. dATP:D-fructose 6-phosphotransferase, EC 2.7.1.1, 2.7.1.2
   D-Fructose + dATP -> H+ + dADP + 6-O-phosphonato-beta-D-fructofuranose  (cytosol)
   Genes: CP022412_2_220

16. D-Ribose 1,5-phosphomutase, EC 5.4.2.2
   Ribose 1-phosphate <-> ribose-5-phosphate  (cytosol)
   Genes: CP022412_2_3144

17. ATP:D-mannose 6-phosphotransferase, EC 2.7.1.1, 2.7.1.2
   ATP + D-Mannose -> H+ + ADP + D-mannose-6-phosphate  (cytosol)
   Genes: CP022412_2_220

18. ITP:D-mannose 6-phosphotransferase, EC 2.7.1.1, 2.7.1.2
   ITP + D-Mannose -> H+ + IDP + D-mannose-6-phosphate  (cytosol)
   Genes: CP022412_2_220

19. dATP:D-mannose 6-phosphotransferase, EC 2.7.1.1, 2.7.1.2
   dATP + D-Mannose -> H+ + dADP + D-mannose-6-phosphate  (cytosol)
   Genes: CP022412_2_220

20. ATP:beta-D-glucose 6-phosphotransferase, EC 2.7.1.1, 2.7.1.2
   beta-D-Glucose + ATP -> H+ + ADP + beta-D-Glucose 6-phosphate  (cytosol)
   Genes: CP022412_2_220

21. alpha-D-glucose 1,6-phosphomutase, EC 5.4.2.2
   Glucose-1-phosphate <-> beta-D-Glucose 6-phosphate  (cytosol)
   Genes: CP022412_2_3144

22. ATP:D-glucosamine 6-phosphotransferase, EC 2.7.1.1, 2.7.1.2
   ATP + GLUM -> H+ + ADP + D-Glucosamine phosphate  (cytosol)
   Genes: CP022412_2_220

23. ITP:D-glucosamine 6-phosphotransferase, EC 2.7.1.1, 2.7.1.2
   ITP + GLUM -> H+ + IDP + D-Glucosamine phosphate  (cytosol)
   Genes: CP022412_2_220

24. dATP:D-glucosamine 6-phosphotransferase, EC 2.7.1.1, 2.7.1.2
   dATP + GLUM -> H+ + D-Glucosamine phosphate + dADP  (cytosol)
   Genes: CP022412_2_220

25. ATP:D-hexose 6-phosphotransferase, EC 2.7.1.1, 2.7.1.2
   ATP + D-Hexose -> ADP + D-Hexose 6-phosphate  (cytosol)
   Genes: CP022412_2_220

26. ITP:D-hexose 6-phosphotransferase, EC 2.7.1.1, 2.7.1.2
   ITP + D-Hexose -> IDP + D-Hexose 6-phosphate  (cytosol)
   Genes: CP022412_2_220

27. dATP:D-hexose 6-phosphotransferase, EC 2.7.1.1, 2.7.1.2
   dATP + D-Hexose -> dADP + D-Hexose 6-phosphate  (cytosol)
   Genes: CP022412_2_220

28. ATP:D-hexose 6-phosphotransferase, EC 2.7.1.1, 2.7.1.2
   ATP + Sorbitol -> H+ + ADP + Sorbitol 6-phosphate  (cytosol)
   Genes: CP022412_2_220

29. ITP:D-hexose 6-phosphotransferase, EC 2.7.1.1, 2.7.1.2
   ITP + Sorbitol -> H+ + IDP + Sorbitol 6-phosphate  (cytosol)
   Genes: CP022412_2_220

30. dATP:D-hexose 6-phosphotransferase, EC 2.7.1.1, 2.7.1.2
   dATP + Sorbitol -> H+ + dADP + Sorbitol 6-phosphate  (cytosol)
   Genes: CP022412_2_220

31. alpha-D-Hexose 1-phosphate 1,6-phosphomutase, EC 5.4.2.2
   alpha-D-Hexose 1-phosphate <-> alpha-D-Hexose 6-phosphate  (cytosol)
   Genes: CP022412_2_3144

32. 1,4-alpha-D-Glucan:orthophosphate alpha-D-glucosyltransferase, EC 2.4.1.1
   Phosphate + Starch -> Glucose-1-phosphate + Amylose  (cytosol)
   Genes: CP022412_2_2885

33. glycogen phosphorylase, EC 2.4.1.1
   Phosphate + branching glycogen <-> Glucose-1-phosphate + glycogen(n-1)branch  (cytosol)
   Genes: CP022412_2_2885

34. ITP:D-glucose 6-phosphotransferase, EC 2.7.1.1, 2.7.1.2
   ITP + ALPHA-D-GLUCOSE -> H+ + IDP + 6-O-phosphonato-alpha-D-glucopyranose  (cytosol)
   Genes: CP022412_2_220

35. ITP:D-glucose 6-phosphotransferase, EC 2.7.1.1, 2.7.1.2
   beta-D-Glucose + ITP -> H+ + IDP + beta-D-Glucose 6-phosphate  (cytosol)
   Genes: CP022412_2_220

36. D-Ribose 1,5-phosphomutase, EC 5.4.2.2
   Ribose 1-phosphate <-> alpha-D-Ribose 5-phosphate  (cytosol)
   Genes: CP022412_2_3144

37. dATP:D-glucose 6-phosphotransferase, EC 2.7.1.1, 2.7.1.2
   dATP + ALPHA-D-GLUCOSE -> H+ + dADP + 6-O-phosphonato-alpha-D-glucopyranose  (cytosol)
   Genes: CP022412_2_220

38. dATP:D-glucose 6-phosphotransferase, EC 2.7.1.1, 2.7.1.2
   beta-D-Glucose + dATP -> H+ + dADP + beta-D-Glucose 6-phosphate  (cytosol)
   Genes: CP022412_2_220

39. ATP:D-mannose 6-phosphotransferase, EC 2.7.1.1, 2.7.1.2
   ATP + ALPHA-D-MANNOSE -> H+ + ADP + D-mannose-6-phosphate  (cytosol)
   Genes: CP022412_2_220

40. ATP:D-mannose 6-phosphotransferase, EC 2.7.1.1, 2.7.1.2
   ATP + beta-D-Mannose -> H+ + ADP + D-mannose-6-phosphate  (cytosol)
   Genes: CP022412_2_220

41. ITP:D-mannose 6-phosphotransferase, EC 2.7.1.1, 2.7.1.2
   ITP + ALPHA-D-MANNOSE -> H+ + IDP + D-mannose-6-phosphate  (cytosol)
   Genes: CP022412_2_220

42. ITP:D-mannose 6-phosphotransferase, EC 2.7.1.1, 2.7.1.2
   ITP + beta-D-Mannose -> H+ + IDP + D-mannose-6-phosphate  (cytosol)
   Genes: CP022412_2_220

43. dATP:D-mannose 6-phosphotransferase, EC 2.7.1.1, 2.7.1.2
   dATP + ALPHA-D-MANNOSE -> H+ + dADP + D-mannose-6-phosphate  (cytosol)
   Genes: CP022412_2_220

44. dATP:D-mannose 6-phosphotransferase, EC 2.7.1.1, 2.7.1.2
   dATP + beta-D-Mannose -> H+ + dADP + D-mannose-6-phosphate  (cytosol)
   Genes: CP022412_2_220

45. ATP:alpha-D-glucose 6-phosphotransferase, EC 2.7.1.1, 2.7.1.2
   ATP + ALPHA-D-GLUCOSE -> H+ + ADP + 6-O-phosphonato-alpha-D-glucopyranose  (cytosol)
   Genes: CP022412_2_220

46. ATP:D-glucosamine 6-phosphotransferase, EC 2.7.1.1, 2.7.1.2
   ATP + beta-D-Glucosamine -> H+ + ADP + D-Glucosamine phosphate  (cytosol)
   Genes: CP022412_2_220

47. ITP:D-glucosamine 6-phosphotransferase, EC 2.7.1.1, 2.7.1.2
   ITP + beta-D-Glucosamine -> H+ + IDP + D-Glucosamine phosphate  (cytosol)
   Genes: CP022412_2_220

48. dATP:D-glucosamine 6-phosphotransferase, EC 2.7.1.1, 2.7.1.2
   dATP + beta-D-Glucosamine -> H+ + D-Glucosamine phosphate + dADP  (cytosol)
   Genes: CP022412_2_220

49. ATP:D-fructose 6-phosphotransferase, EC 2.7.1.1, 2.7.1.2
   ATP + FRUCTOSE -> H+ + ADP + 6-O-phosphonato-beta-D-fructofuranose  (cytosol)
   Genes: CP022412_2_220

50. R06185, EC 2.4.1.1
   Phosphate + Dextrin -> Glucose-1-phosphate + Amylose  (cytosol)
   Genes: CP022412_2_2885

Genes: CP022412_2_220, CP022412_2_3319, CP022412_2_3324, CP022412_2_3144, CP022412_2_2885, CP022412_2_4

Subsystem: glycogen degradation I